A KEGG organism pathway
Organism: Thermococcus profundus (Prokaryotes > Archaea > Methanobacteriota > Thermococcus)
Genes are placed on KEGG's reference pathway by orthology. The organism may not use every step.

Reaction sequence 1:
1) 3-Methyl-2-oxobutanoic acid => 2-Dehydropantoate. 5,10-Methylenetetrahydrofolate + 3-Methyl-2-oxobutanoic acid + H2O <=> Tetrahydrofolate + 2-Dehydropantoate (R01226, EC 2.1.2.11). Catalysed by 3-methyl-2-oxobutanoate hydroxymethyltransferase: A3L09_07270.
2) 2-Dehydropantoate => (R)-Pantoate. (R)-Pantoate + NADP+ <=> 2-Dehydropantoate + NADPH + H+ (R02472, EC 1.1.1.169). Catalysed by 2-dehydropantoate 2-reductase: A3L09_10485.
3) (R)-Pantoate => (R)-4-Phosphopantoate. ATP + (R)-Pantoate <=> ADP + (R)-4-Phosphopantoate (R09378, EC 2.7.1.169). Catalysed by pantoate kinase: A3L09_04340.
4) (R)-4-Phosphopantoate => D-4'-Phosphopantothenate. ATP + (R)-4-Phosphopantoate + beta-Alanine <=> AMP + Diphosphate + D-4'-Phosphopantothenate (R09379, EC 6.3.2.36). Catalysed by 4-phosphopantoate---beta-alanine ligase: A3L09_00310.
5) D-4'-Phosphopantothenate => (R)-4'-Phosphopantothenoyl-L-cysteine. CTP + D-4'-Phosphopantothenate + L-Cysteine <=> CMP + Diphosphate + (R)-4'-Phosphopantothenoyl-L-cysteine (R04231, EC 6.3.2.5). Catalysed by phosphopantothenoylcysteine decarboxylase / phosphopantothenate---cysteine ligase: A3L09_07385.
6) (R)-4'-Phosphopantothenoyl-L-cysteine => Pantetheine 4'-phosphate. (R)-4'-Phosphopantothenoyl-L-cysteine <=> Pantetheine 4'-phosphate + CO2 (R03269, EC 4.1.1.36). Catalysed by phosphopantothenoylcysteine decarboxylase / phosphopantothenate---cysteine ligase: A3L09_07385.
7) Pantetheine 4'-phosphate => Dephospho-CoA. ATP + Pantetheine 4'-phosphate <=> Diphosphate + Dephospho-CoA (R03035, EC 2.7.7.3). Catalysed by pantetheine-phosphate adenylyltransferase: A3L09_01275.
8) Dephospho-CoA => CoA. GTP + Dephospho-CoA <=> GDP + CoA (R12608, EC 2.7.1.237). Catalysed by GTP-dependent dephospho-CoA kinase: A3L09_09680.

Reaction sequence 2:
1) UMP <=> UDP. ATP + UMP <=> ADP + UDP (R00158, EC 2.7.4.22). Catalysed by uridylate kinase: A3L09_00390.
2) UDP <=> UTP. ATP + UDP <=> ADP + UTP (R00156, EC 2.7.4.6). Catalysed by nucleoside-diphosphate kinase: A3L09_00655.
3) UTP => CTP. ATP + UTP + Ammonia <=> ADP + Orthophosphate + CTP (R00571, EC 6.3.4.2). Catalysed by CTP synthase: pyrG (A3L09_05465). Alternatively: ATP + UTP + L-Glutamine + H2O <=> ADP + Orthophosphate + CTP + L-Glutamate (R00573, EC 6.3.4.2). Catalysed by CTP synthase: pyrG.
4) CTP <=> CDP. ATP + CDP <=> ADP + CTP (R00570, EC 2.7.4.6). Catalysed by nucleoside-diphosphate kinase: A3L09_00655.

Reaction sequence 3:
1) GTP => (8S)-3',8-Cyclo-7,8-dihydroguanosine 5'-triphosphate. GTP + S-Adenosyl-L-methionine + Reduced acceptor <=> (8S)-3',8-Cyclo-7,8-dihydroguanosine 5'-triphosphate + 5'-Deoxyadenosine + L-Methionine + Acceptor (R09394, EC 4.1.99.22). Catalysed by GTP 3',8-cyclase: A3L09_02145.
2) (8S)-3',8-Cyclo-7,8-dihydroguanosine 5'-triphosphate => Precursor Z. (8S)-3',8-Cyclo-7,8-dihydroguanosine 5'-triphosphate + H2O <=> Precursor Z + Diphosphate (R11372, EC 4.6.1.17). Catalysed by cyclic pyranopterin monophosphate synthase: A3L09_07015.
3) Precursor Z => Molybdopterin. Precursor Z + 2 Thiocarboxy-[sulfur-carrier protein] <=> Molybdopterin + 2 Sulfur-carrier protein (R09395, EC 2.8.1.12). Catalysed by molybdopterin synthase catalytic subunit: A3L09_01000.
4) Molybdopterin => Adenylated molybdopterin. ATP + Molybdopterin <=> Diphosphate + Adenylated molybdopterin (R09726, EC 2.7.7.75). Catalysed by molybdopterin adenylyltransferase: A3L09_05775.
5) Adenylated molybdopterin => Molybdoenzyme molybdenum cofactor. Adenylated molybdopterin + Molybdate <=> Molybdoenzyme molybdenum cofactor + AMP + H2O (R09735, EC 2.10.1.1). Catalysed by molybdopterin molybdotransferase: A3L09_02865, A3L09_05785.

Reaction sequence 4 (genes listed for only part of it):
1) Glycine + NAD+ => ADP-5-ethyl-4-methylthiazole-2-carboxylate. NAD+ + Glycine + Hydrogen sulfide <=> Nicotinamide + ADP-5-ethyl-4-methylthiazole-2-carboxylate + 3 H2O (R12026, EC 2.4.2.59). Catalysed by sulfide-dependent adenosine diphosphate thiazole synthase: A3L09_06395.
2) ADP-5-ethyl-4-methylthiazole-2-carboxylate => 2-(2-Carboxy-4-methylthiazol-5-yl)ethyl phosphate. Reaction R10711. No gene is listed for this step.
3) New starting compound: Aminoimidazole ribotide => 4-Amino-2-methyl-5-(phosphooxymethyl)pyrimidine. Aminoimidazole ribotide + S-Adenosyl-L-methionine <=> 4-Amino-2-methyl-5-(phosphooxymethyl)pyrimidine + 5'-Deoxyadenosine + L-Methionine + Formate + CO (R03472, EC 4.1.99.17). Catalysed by phosphomethylpyrimidine synthase: A3L09_06390.
4) 4-Amino-2-methyl-5-(phosphooxymethyl)pyrimidine => 4-Amino-5-hydroxymethyl-2-methylpyrimidine diphosphate. ATP + 4-Amino-2-methyl-5-(phosphooxymethyl)pyrimidine <=> ADP + 4-Amino-5-hydroxymethyl-2-methylpyrimidine diphosphate (R04509, EC 2.7.4.7). Catalysed by hydroxymethylpyrimidine kinase / phosphomethylpyrimidine kinase / thiamine-phosphate diphosphorylase: A3L09_06400.
5) 4-Amino-5-hydroxymethyl-2-methylpyrimidine diphosphate + 2-(2-Carboxy-4-methylthiazol-5-yl)ethyl phosphate => Thiamin monophosphate. 4-Amino-5-hydroxymethyl-2-methylpyrimidine diphosphate + 2-(2-Carboxy-4-methylthiazol-5-yl)ethyl phosphate <=> Thiamin monophosphate + Diphosphate + CO2 (R10712, EC 2.5.1.3). Catalysed by hydroxymethylpyrimidine kinase / phosphomethylpyrimidine kinase / thiamine-phosphate diphosphorylase: A3L09_06400.
6) Thiamin monophosphate => Thiamin diphosphate. ATP + Thiamin monophosphate <=> ADP + Thiamin diphosphate (R00617, EC 2.7.4.16). Catalysed by thiamine-monophosphate kinase: A3L09_10015.

Reaction sequence 5:
1) IMP => N6-(1,2-Dicarboxyethyl)-AMP. GTP + IMP + L-Aspartate <=> GDP + Orthophosphate + N6-(1,2-Dicarboxyethyl)-AMP (R01135, EC 6.3.4.4). Catalysed by adenylosuccinate synthase: A3L09_06930.
2) N6-(1,2-Dicarboxyethyl)-AMP => AMP. N6-(1,2-Dicarboxyethyl)-AMP <=> Fumarate + AMP (R01083, EC 4.3.2.2). Catalysed by adenylosuccinate lyase: A3L09_04405.
3) AMP => ADP. ATP + AMP <=> 2 ADP (R00127, EC 2.7.4.3). Catalysed by adenylate kinase: A3L09_02660, A3L09_03570, A3L09_06870; adenylate kinase: A3L09_04160.
4) ADP => ATP. ATP + NDP <=> ADP + Nucleoside triphosphate (R00331, EC 2.7.4.6). Catalysed by nucleoside-diphosphate kinase: A3L09_00655.

Reaction sequence 6 (genes listed for only part of it):
1) GTP => 2,5-Diamino-6-(5-phospho-D-ribosylamino)pyrimidin-4(3H)-one. GTP + 4 H2O <=> Formate + 2,5-Diamino-6-(5-phospho-D-ribosylamino)pyrimidin-4(3H)-one + 2 Orthophosphate (R00425, EC 3.5.4.25). Catalysed by 3,4-dihydroxy 2-butanone 4-phosphate synthase / GTP cyclohydrolase II: A3L09_06355.
2) 2,5-Diamino-6-(5-phospho-D-ribosylamino)pyrimidin-4(3H)-one => 5-Amino-6-(5'-phosphoribosylamino)uracil. 2,5-Diamino-6-(5-phospho-D-ribosylamino)pyrimidin-4(3H)-one + H2O <=> 5-Amino-6-(5'-phosphoribosylamino)uracil + Ammonia (R03459, EC 3.5.4.26). Catalysed by diaminohydroxyphosphoribosylaminopyrimidine deaminase / 5-amino-6-(5-phosphoribosylamino)uracil reductase: A3L09_06345.
3) 5-Amino-6-(5'-phosphoribosylamino)uracil => 5-Amino-6-(5'-phospho-D-ribitylamino)uracil. 5-Amino-6-(5'-phospho-D-ribitylamino)uracil + NADP+ <=> 5-Amino-6-(5'-phosphoribosylamino)uracil + NADPH + H+ (R03458, EC 1.1.1.193). Catalysed by diaminohydroxyphosphoribosylaminopyrimidine deaminase / 5-amino-6-(5-phosphoribosylamino)uracil reductase: A3L09_06345.
4) 5-Amino-6-(5'-phospho-D-ribitylamino)uracil => 5-Amino-6-(1-D-ribitylamino)uracil. Reaction R07280. No gene is listed for this step.
5) New starting compound: D-Ribulose 5-phosphate => L-3,4-Dihydroxybutan-2-one 4-phosphate. D-Ribulose 5-phosphate <=> L-3,4-Dihydroxybutan-2-one 4-phosphate + Formate (R07281, EC 4.1.99.12). Catalysed by 3,4-dihydroxy 2-butanone 4-phosphate synthase / GTP cyclohydrolase II: A3L09_06355.
6) 5-Amino-6-(1-D-ribitylamino)uracil + L-3,4-Dihydroxybutan-2-one 4-phosphate => 6,7-Dimethyl-8-(D-ribityl)lumazine. 5-Amino-6-(1-D-ribitylamino)uracil + L-3,4-Dihydroxybutan-2-one 4-phosphate <=> 6,7-Dimethyl-8-(D-ribityl)lumazine + 2 H2O + Orthophosphate (R04457, EC 2.5.1.78). Catalysed by 6,7-dimethyl-8-ribityllumazine synthase: ribH (A3L09_06360).
7) 6,7-Dimethyl-8-(D-ribityl)lumazine => Riboflavin. 2 6,7-Dimethyl-8-(D-ribityl)lumazine <=> Riboflavin + 5-Amino-6-(1-D-ribitylamino)uracil (R00066, EC 2.5.1.9). Catalysed by riboflavin synthase: A3L09_06350.
8) Riboflavin => FMN. Reaction R00549. No gene is listed for this step.
9) FMN => FAD. Reaction R00161. No gene is listed for this step.

Reaction sequence 7 (genes listed for only part of it):
1) L-Glutamine => Carbamoyl phosphate. Reaction R00575. No gene is listed for this step.
2) Carbamoyl phosphate => N-Carbamoyl-L-aspartate. Carbamoyl phosphate + L-Aspartate <=> Orthophosphate + N-Carbamoyl-L-aspartate (R01397, EC 2.1.3.2). Catalysed by aspartate carbamoyltransferase catalytic subunit: A3L09_02080; aspartate carbamoyltransferase regulatory subunit: A3L09_02075.
3) N-Carbamoyl-L-aspartate => (S)-Dihydroorotate. (S)-Dihydroorotate + H2O <=> N-Carbamoyl-L-aspartate (R01993, EC 3.5.2.3). Catalysed by dihydroorotase: A3L09_10430.
4) (S)-Dihydroorotate => Orotate. (S)-Dihydroorotate + NAD+ <=> Orotate + H+ + NADH (R01869, EC 1.3.1.14). Catalysed by dihydroorotate dehydrogenase electron transfer subunit: A3L09_10435; dihydroorotate dehydrogenase (NAD+) catalytic subunit: A3L09_00400.
5) Orotate + 5-Phospho-alpha-D-ribose 1-diphosphate => Orotidine 5'-phosphate. Orotidine 5'-phosphate + Diphosphate <=> Orotate + 5-Phospho-alpha-D-ribose 1-diphosphate (R01870, EC 2.4.2.10). Catalysed by orotate phosphoribosyltransferase: A3L09_00485.
6) Orotidine 5'-phosphate => UMP. Orotidine 5'-phosphate <=> UMP + CO2 (R00965, EC 4.1.1.23). Catalysed by orotidine-5'-phosphate decarboxylase: A3L09_03230.

Reaction sequence 8 (genes listed for only part of it):
1) Cob(II)yrinate a,c diamide => Adenosyl cobyrinate a,c diamide. 2 ATP + 2 Cob(II)yrinate a,c diamide + [Reduced NADPH---hemoprotein reductase] <=> 2 Triphosphate + 2 Adenosyl cobyrinate a,c diamide + [Oxidized NADPH---hemoprotein reductase] (R12184, EC 2.5.1.17). Catalysed by cob(I)alamin adenosyltransferase: A3L09_04615; cob(I)alamin adenosyltransferase: A3L09_01255.
2) Adenosyl cobyrinate a,c diamide => Adenosyl cobyrinate hexaamide. Adenosyl cobyrinate a,c diamide + 4 L-Glutamine + 4 ATP + 4 H2O <=> Adenosyl cobyrinate hexaamide + 4 L-Glutamate + 4 Orthophosphate + 4 ADP (R05225, EC 6.3.5.10). Catalysed by adenosylcobyric acid synthase: A3L09_09530.
3) Adenosyl cobyrinate hexaamide => Adenosyl cobinamide. ATP + Adenosyl cobyrinate hexaamide + (R)-1-Aminopropan-2-ol <=> ADP + Orthophosphate + Adenosyl cobinamide (R07302, EC 6.3.1.10). Catalysed by adenosylcobinamide-phosphate synthase: A3L09_09475.
4) Adenosyl cobinamide => Adenosyl cobinamide phosphate. Reaction R05221 or R06558. No gene is listed for this step.
* Alternative to steps 3-4: Adenosyl cobyrinate hexaamide => Adenosyl cobinamide phosphate. Adenosyl cobyrinate hexaamide + D-1-Aminopropan-2-ol O-phosphate + ATP <=> Adenosyl cobinamide phosphate + ADP + Orthophosphate (R06529, EC 6.3.1.10). Catalysed by adenosylcobinamide-phosphate synthase: A3L09_09475.
5) Adenosyl cobinamide phosphate => Adenosine-GDP-cobinamide. Reaction R05222. No gene is listed for this step.
6) New starting compound: Dimethylbenzimidazole => N1-(5-Phospho-alpha-D-ribosyl)-5,6-dimethylbenzimidazole. Reaction R04148. No gene is listed for this step.
7) N1-(5-Phospho-alpha-D-ribosyl)-5,6-dimethylbenzimidazole => alpha-Ribazole. Reaction R04594. No gene is listed for this step.
8) Adenosine-GDP-cobinamide + alpha-Ribazole => Cobamide coenzyme. Cobamide coenzyme + GMP <=> Adenosine-GDP-cobinamide + alpha-Ribazole (R05223, EC 2.7.8.26). Catalysed by adenosylcobinamide-GDP ribazoletransferase: A3L09_09510.

Reaction sequence 9 (genes listed for only part of it):
1) L-Aspartate => Iminoaspartate. L-Aspartate + Oxygen <=> Iminoaspartate + Hydrogen peroxide (R00481, EC 1.4.3.16). Catalysed by L-aspartate oxidase: A3L09_09200.
2) Iminoaspartate => Quinolinate. Quinolinate + 2 H2O + Orthophosphate <=> Iminoaspartate + Glycerone phosphate (R04292, EC 2.5.1.72). Catalysed by quinolinate synthase: A3L09_09215.
3) Quinolinate => Nicotinate D-ribonucleotide. Nicotinate D-ribonucleotide + Diphosphate + CO2 <=> Quinolinate + 5-Phospho-alpha-D-ribose 1-diphosphate (R03348, EC 2.4.2.19). Catalysed by nicotinate-nucleotide pyrophosphorylase (carboxylating): A3L09_09225.
4) Nicotinate D-ribonucleotide => Deamino-NAD+. Reaction R03005. No gene is listed for this step.
5) Deamino-NAD+ => NAD+. ATP + Deamino-NAD+ + Ammonia <=> AMP + Diphosphate + NAD+ (R00189, EC 6.3.1.5). Catalysed by NAD+ synthase: A3L09_01175.

Further reactions:
* L-Glutamate => L-Glutamyl-tRNA(Glu). tRNA(Glu) + L-Glutamate + ATP <=> L-Glutamyl-tRNA(Glu) + Diphosphate + AMP (R05578, EC 6.1.1.17). Catalysed by glutamyl-tRNA synthetase: gltX (A3L09_03085).
* Protoporphyrinogen IX => Protoporphyrin. Protoporphyrinogen IX + 3 Quinone <=> Protoporphyrin + 3 Hydroquinone (R09489, EC 1.3.5.3). Catalysed by menaquinone-dependent protoporphyrinogen oxidase: A3L09_01440.
* Protoporphyrin => Heme. Protoporphyrin + Fe2+ <=> Heme + 2 H+ (R00310, EC 4.98.1.1). Catalysed by protoporphyrin/coproporphyrin ferrochelatase: A3L09_01490.
* 3-Ketoglutaryl-[acp] methyl ester => 3-Hydroxyglutaryl-[acp] methyl ester. 3-Ketoglutaryl-[acp] methyl ester + NADPH + H+ <=> 3-Hydroxyglutaryl-[acp] methyl ester + NADP+ (R10116, EC 1.1.1.100). Catalysed by 3-oxoacyl-[acyl-carrier protein] reductase: A3L09_06280, A3L09_06420.
* 3-Ketopimeloyl-[acp] methyl ester => 3-Hydroxypimeloyl-[acp] methyl ester. 3-Ketopimeloyl-[acp] methyl ester + NADPH + H+ <=> 3-Hydroxypimeloyl-[acp] methyl ester + NADP+ (R10120, EC 1.1.1.100). Catalysed by 3-oxoacyl-[acyl-carrier protein] reductase: A3L09_06280, A3L09_06420.
* Adenylyl-[sulfur-carrier protein] => Thiocarboxy-[sulfur-carrier protein]. [Enzyme]-S-sulfanylcysteine + Adenylyl-[sulfur-carrier protein] + Reduced acceptor <=> AMP + Thiocarboxy-[sulfur-carrier protein] + [Enzyme]-cysteine + Acceptor (R07461, EC 2.8.1.4). Catalysed by tRNA uracil 4-sulfurtransferase: A3L09_04655, A3L09_04665.
* Demethylmenaquinol => Menaquinol. Demethylmenaquinol + S-Adenosyl-L-methionine <=> Menaquinol + S-Adenosyl-L-homocysteine (R09736, EC 2.1.1.163). Catalysed by demethylmenaquinone methyltransferase / 2-methoxy-6-polyprenyl-1,4-benzoquinol methylase: A3L09_01405.
* 4-Hydroxybenzoate + all-trans-Polyprenyl diphosphate => 4-Hydroxy-3-polyprenylbenzoate. all-trans-Polyprenyl diphosphate + 4-Hydroxybenzoate <=> 4-Hydroxy-3-polyprenylbenzoate + Diphosphate (R05000, EC 2.5.1.39). Catalysed by 4-hydroxybenzoate polyprenyltransferase: A3L09_01425.
* 4-Hydroxy-3-polyprenylbenzoate => 2-Polyprenylphenol. 2-Polyprenylphenol + CO2 <=> 4-Hydroxy-3-polyprenylbenzoate (R04985, EC 4.1.1.98). Catalysed by 4-hydroxy-3-polyprenylbenzoate decarboxylase: A3L09_01430; flavin prenyltransferase: A3L09_07980.
* 2-Methoxy-6-all-trans-polyprenyl-1,4-benzoquinol => 5-Methoxy-2-methyl-3-(all-trans-polyprenyl)benzene-1,4-diol. S-Adenosyl-L-methionine + 2-Methoxy-6-all-trans-polyprenyl-1,4-benzoquinol <=> S-Adenosyl-L-homocysteine + 5-Methoxy-2-methyl-3-(all-trans-polyprenyl)benzene-1,4-diol (R09737, EC 2.1.1.201). Catalysed by demethylmenaquinone methyltransferase / 2-methoxy-6-polyprenyl-1,4-benzoquinol methylase: A3L09_01405.
* Coproporphyrin III => Fe-coproporphyrin III. Fe-coproporphyrin III + 2 H+ <=> Coproporphyrin III + Fe2+ (R11329, EC 4.99.1.9). Catalysed by protoporphyrin/coproporphyrin ferrochelatase: A3L09_01490.
* D-Mannose 1-phosphate => GDP-mannose. GTP + D-Mannose 1-phosphate <=> Diphosphate + GDP-mannose (R00885, EC 2.7.7.13). Catalysed by mannose-1-phosphate guanylyltransferase: A3L09_07990, A3L09_09220.
* 6-(Hydroxymethyl)-7,8-dihydropterin => Dihydropteroate. 6-(Hydroxymethyl)-7,8-dihydropterin + 4-Aminobenzoate <=> Dihydropteroate + H2O (R03066, EC 2.5.1.15). Catalysed by dihydropteroate synthase: A3L09_05400.
* 6-Hydroxymethyl-7,8-dihydropterin diphosphate => Dihydropteroate. 6-Hydroxymethyl-7,8-dihydropterin diphosphate + 4-Aminobenzoate <=> Diphosphate + Dihydropteroate (R03067, EC 2.5.1.15). Catalysed by dihydropteroate synthase: A3L09_05400.
* D-Glucose 1-phosphate => UDP-glucose. UTP + D-Glucose 1-phosphate <=> Diphosphate + UDP-glucose (R00289, EC 2.7.7.9). Catalysed by UTP--glucose-1-phosphate uridylyltransferase: A3L09_01800.
* UDP-glucose => UDP-glucuronate. UDP-glucose + H2O + 2 NAD+ <=> UDP-glucuronate + 2 NADH + 2 H+ (R00286, EC 1.1.1.22). Catalysed by UDPglucose 6-dehydrogenase: A3L09_01805.
* L-Tyrosine => Tyramine. L-Tyrosine <=> Tyramine + CO2 (R00736, EC 4.1.1.25). Catalysed by tyrosine decarboxylase / aspartate 1-decarboxylase: A3L09_01855.
* L-Aspartate => beta-Alanine. L-Aspartate <=> beta-Alanine + CO2 (R00489, EC 4.1.1.11). Catalysed by tyrosine decarboxylase / aspartate 1-decarboxylase: A3L09_01855.
* Dephospho-CoA => CoA. ATP + Dephospho-CoA <=> ADP + CoA (R00130, EC 2.7.1.24). Catalysed by dephospho-CoA kinase: A3L09_02065.
* Tetrahydrofolate => 5,10-Methylenetetrahydrofolate. 5,10-Methylenetetrahydrofolate + Glycine + H2O <=> Tetrahydrofolate + L-Serine (R00945, EC 2.1.2.1). Catalysed by glycine hydroxymethyltransferase: A3L09_07345.
* Fe-coproporphyrin III => Heme. Fe-coproporphyrin III + 2 S-Adenosyl-L-methionine <=> Heme + 2 CO2 + 2 5'-Deoxyadenosine + 2 L-Methionine (R12002, EC 1.3.98.6). Catalysed by AdoMet-dependent heme synthase: A3L09_01460.
* D-Ribose 5-phosphate + D-Glyceraldehyde 3-phosphate + L-Glutamine => Pyridoxal phosphate. D-Ribose 5-phosphate + D-Glyceraldehyde 3-phosphate + L-Glutamine <=> Pyridoxal phosphate + L-Glutamate + 3 H2O + Orthophosphate (R10089, EC 4.3.3.6). Catalysed by pyridoxal 5'-phosphate synthase pdxS subunit: A3L09_08945; pyridoxal 5'-phosphate synthase pdxT subunit: A3L09_08940.
* 7,8-Dihydroneopterin 3'-triphosphate => 6-Pyruvoyltetrahydropterin. 7,8-Dihydroneopterin 3'-triphosphate <=> 6-Pyruvoyltetrahydropterin + Triphosphate (R04286, EC 4.2.3.12). Catalysed by 6-pyruvoyltetrahydropterin/6-carboxytetrahydropterin synthase: A3L09_03535.
* 4-Methyl-5-(2-phosphooxyethyl)thiazole + 4-Amino-5-hydroxymethyl-2-methylpyrimidine diphosphate => Thiamin monophosphate. 4-Amino-5-hydroxymethyl-2-methylpyrimidine diphosphate + 4-Methyl-5-(2-phosphooxyethyl)thiazole <=> Diphosphate + Thiamin monophosphate (R03223, EC 2.5.1.3). Catalysed by hydroxymethylpyrimidine kinase / phosphomethylpyrimidine kinase / thiamine-phosphate diphosphorylase: A3L09_06400.
* NAD+ => NADP+. ATP + NAD+ <=> ADP + NADP+ (R00104, EC 2.7.1.23). Catalysed by NAD+ kinase: ppnK (A3L09_00015).
* 6-Hydroxymethyl-7,8-dihydropterin diphosphate => N-[(7,8-Dihydropterin-6-yl)methyl]-4-(beta-D-ribofuranosyl)aniline 5'-phosphate. 6-Hydroxymethyl-7,8-dihydropterin diphosphate + 4-(beta-D-Ribofuranosyl)aniline 5'-phosphate <=> N-[(7,8-Dihydropterin-6-yl)methyl]-4-(beta-D-ribofuranosyl)aniline 5'-phosphate + Diphosphate (R10339, EC 2.5.1.105). Catalysed by 7,8-dihydropterin-6-yl-methyl-4-(beta-D-ribofuranosyl)aminobenzene 5'-phosphate synthase: A3L09_05930, A3L09_09360, A3L09_09430.
* 4-Amino-5-hydroxymethyl-2-methylpyrimidine => 4-Amino-2-methyl-5-(phosphooxymethyl)pyrimidine. ATP + 4-Amino-5-hydroxymethyl-2-methylpyrimidine <=> ADP + 4-Amino-2-methyl-5-(phosphooxymethyl)pyrimidine (R03471, EC 2.7.1.49). Catalysed by hydroxymethylpyrimidine kinase / phosphomethylpyrimidine kinase / thiamine-phosphate diphosphorylase: A3L09_06400.
* L-Methionine => S-Adenosyl-L-methionine. Orthophosphate + Diphosphate + S-Adenosyl-L-methionine <=> ATP + L-Methionine + H2O (R00177, EC 2.5.1.6). Catalysed by S-adenosylmethionine synthetase: A3L09_09275.
* Nicotinamide => Nicotinate. Nicotinamide + H2O <=> Nicotinate + Ammonia (R01268, EC 3.5.1.19). Catalysed by nicotinamidase/pyrazinamidase: A3L09_07550.
* Nicotinate => Nicotinate D-ribonucleotide. Nicotinate D-ribonucleotide + Diphosphate + ADP + Orthophosphate <=> Nicotinate + 5-Phospho-alpha-D-ribose 1-diphosphate + ATP + H2O + H+ (R01724, EC 6.3.4.21). Catalysed by nicotinate phosphoribosyltransferase: A3L09_00340.
* Cob(I)alamin => Cobamide coenzyme. ATP + Cob(I)alamin <=> Triphosphate + Cobamide coenzyme (R01492, EC 2.5.1.17). Catalysed by cob(I)alamin adenosyltransferase: A3L09_04615; cob(I)alamin adenosyltransferase: A3L09_01255.
* Octanoic acid => [Lipoyl-carrier protein E2]-N6-octanoyl-L-lysine. ATP + Octanoic acid + Lipoyl-carrier protein E2 <=> [Lipoyl-carrier protein E2]-N6-octanoyl-L-lysine + AMP + Diphosphate (R12429, EC 6.3.1.20). Catalysed by lipoate---protein ligase: A3L09_07700, A3L09_10530.

The pathway described above: Biosynthesis of cofactors - Thermococcus profundus
KEGG pathway tprf01240
Class: Pathway map

Modules complete in this genome:
* Adenine ribonucleotide biosynthesis, IMP => ADP,ATP (M00049)
* Pyrimidine ribonucleotide biosynthesis, UMP => UDP/UTP,CDP/CTP (M00052)
* Molybdenum cofactor biosynthesis, GTP => molybdenum cofactor (M00880)
* Coenzyme A biosynthesis, archaea, 2-oxoisovalerate => 4-phosphopantoate => CoA (M00914)
* Pyridoxal phosphate biosynthesis, R5P + glyceraldehyde-3P + glutamine => pyridoxal-P (M00916)
* Thiamine biosynthesis, archaea, AIR (+ NAD+) => TMP/TPP (M00896)
